One subsystem of C_acetobutylicum (DriesClose/Validation-PaRMMoSaHN), a genome-scale metabolic model of an organism or community that the file does not name: 38 reactions and 4 genes.

1. Succinyl-CoA:acetyl-CoA C-acyltransferase, EC 2.3.1.9, 2.3.1.16
   CoA + 3-Oxoadipyl-CoA -> Acetyl-CoA + Succinyl-CoA  (cytosol)
   Genes: BCPNCO_14705 or BCPNCO_19510

2. acetyl-CoA:propanoyl-CoA 2-C-acetyltransferase, EC 2.3.1.9, 2.3.1.16
   Acetyl-CoA + Propionyl-CoA <-> CoA + 2-Methylacetoacetyl-CoA  (cytosol)
   Genes: BCPNCO_14705 or BCPNCO_19510

3. butanoyl-CoA:acetyl-CoA C-butanoyltransferase, EC 2.3.1.9, 2.3.1.16
   Acetyl-CoA + Butyryl-CoA <-> CoA + 3-Oxohexanoyl-CoA  (cytosol)
   Genes: BCPNCO_14705 or BCPNCO_19510

4. (S)-Hydroxyhexanoyl-CoA:NAD+ oxidoreductase, EC 1.1.1.35
   NAD + (S)-Hydroxyhexanoyl-CoA <-> H+ + NADH + 3-Oxohexanoyl-CoA  (cytosol)
   Genes: BCPNCO_13885

5. Octanoyl-CoA:acetyl-CoA C-acyltransferase, EC 2.3.1.9, 2.3.1.16
   Acetyl-CoA + Octanoyl-CoA <-> CoA + 3-Oxodecanoyl-CoA  (cytosol)
   Genes: BCPNCO_14705 or BCPNCO_19510

6. (S)-Hydroxydecanoyl-CoA:NAD+ oxidoreductase, EC 1.1.1.35
   NAD + (S)-Hydroxydecanoyl-CoA <-> H+ + NADH + 3-Oxodecanoyl-CoA  (cytosol)
   Genes: BCPNCO_13885

7. myristoyl-CoA:acetylCoA C-myristoyltransferase, EC 2.3.1.9, 2.3.1.16
   Acetyl-CoA + Myristoyl-CoA <-> CoA + 3-Oxopalmitoyl-CoA  (cytosol)
   Genes: BCPNCO_14705 or BCPNCO_19510

8. (S)-3-Hydroxyhexadecanoyl-CoA:NAD+ oxidoreductase, EC 1.1.1.35
   NAD + (S)-3-Hydroxyhexadecanoyl-CoA <-> H+ + NADH + 3-Oxopalmitoyl-CoA  (cytosol)
   Genes: BCPNCO_13885

9. Decanoyl-CoA:acetyl-CoA C-acyltransferase, EC 2.3.1.9, 2.3.1.16
   Acetyl-CoA + Decanoyl-CoA <-> CoA + 3-Oxododecanoyl-CoA  (cytosol)
   Genes: BCPNCO_14705 or BCPNCO_19510

10. (S)-3-Hydroxydodecanoyl-CoA:NAD+ oxidoreductase, EC 1.1.1.35
   NAD + (S)-3-Hydroxydodecanoyl-CoA <-> H+ + NADH + 3-Oxododecanoyl-CoA  (cytosol)
   Genes: BCPNCO_13885

11. Hexanoyl-CoA:acetyl-CoA C-acyltransferase, EC 2.3.1.9, 2.3.1.16
   Acetyl-CoA + Hexanoyl-CoA <-> CoA + 3-Oxooctanoyl-CoA  (cytosol)
   Genes: BCPNCO_14705 or BCPNCO_19510

12. (S)-Hydroxyoctanoyl-CoA:NAD+ oxidoreductase, EC 1.1.1.35
   NAD + (S)-Hydroxyoctanoyl-CoA <-> H+ + NADH + 3-Oxooctanoyl-CoA  (cytosol)
   Genes: BCPNCO_13885

13. rxn03796, EC 2.3.1.9, 2.3.1.16
   CoA + Benzoyl acetyl-CoA <-> H+ + Acetyl-CoA + Benzoyl-CoA  (cytosol)
   Genes: BCPNCO_14705 or BCPNCO_19510

14. Acyl-CoA:acetyl-CoA C-acyltransferase, EC 2.3.1.9, 2.3.1.16
   Acetyl-CoA + Acyl-CoA <-> CoA + 3-Oxoacyl-CoA  (cytosol)
   Genes: BCPNCO_14705 or BCPNCO_19510

15. (3S)-3-Hydroxyacyl-CoA:NAD+ oxidoreductase, EC 1.1.1.35
   NAD + (S)-3-Hydroxyacyl-CoA <-> H+ + NADH + 3-Oxoacyl-CoA  (cytosol)
   Genes: BCPNCO_13885

16. Lauroyl-CoA:acetyl-CoA C-acyltransferase, EC 2.3.1.9, 2.3.1.16
   Acetyl-CoA + Lauroyl-CoA <-> CoA + 3-Oxotetradecanoyl-CoA  (cytosol)
   Genes: BCPNCO_14705 or BCPNCO_19510

17. (S)-3-Hydroxytetradecanoyl-CoA:NAD+ oxidoreductase, EC 1.1.1.35
   H+ + NADH + 3-Oxotetradecanoyl-CoA -> NAD + (S)-3-Hydroxytetradecanoyl-CoA  (cytosol)
   Genes: BCPNCO_13885

18. rxn07681, EC 2.3.1.9, 2.3.1.16
   Acetyl-CoA + OPC6-CoA <-> CoA + 3-Oxo-OPC8-CoA  (cytosol)
   Genes: BCPNCO_14705 or BCPNCO_19510

19. rxn07680, EC 1.1.1.35
   NAD + 3-Hydroxy-OPC8-CoA <-> H+ + NADH + 3-Oxo-OPC8-CoA  (cytosol)
   Genes: BCPNCO_13885

20. rxn07685, EC 2.3.1.9, 2.3.1.16
   Acetyl-CoA + OPC4-CoA <-> CoA + 3-Oxo-OPC6-CoA  (cytosol)
   Genes: BCPNCO_14705 or BCPNCO_19510

21. rxn07684, EC 1.1.1.35
   NAD + 3-Hydroxy-OPC6-CoA <-> H+ + NADH + 3-Oxo-OPC6-CoA  (cytosol)
   Genes: BCPNCO_13885

22. rxn07689, EC 2.3.1.9, 2.3.1.16
   Acetyl-CoA + (+)-7-Isojasmonic acid CoA <-> CoA + 3-Oxo-OPC4-CoA  (cytosol)
   Genes: BCPNCO_14705 or BCPNCO_19510

23. rxn07688, EC 1.1.1.35
   NAD + 3-Hydroxy-OPC4-CoA <-> H+ + NADH + 3-Oxo-OPC4-CoA  (cytosol)
   Genes: BCPNCO_13885

24. rxn07727, EC 2.3.1.9, 2.3.1.16
   Acetyl-CoA + (4Z,7Z,10Z,13Z,16Z,19Z)-Docosahexaenoyl-CoA <-> CoA + (6Z,9Z,12Z,15Z,18Z,21Z)-3-Oxotetracosahexa-6,9,12,15,18,21-enoyl-CoA  (cytosol)
   Genes: BCPNCO_14705 or BCPNCO_19510

25. rxn07743, EC 2.3.1.9, 2.3.1.16
   Acetyl-CoA + (4Z,7Z,10Z,13Z,16Z)-Docosapentaenoyl-CoA <-> CoA + (6Z,9Z,12Z,15Z,18Z)-3-Oxotetracosapenta-6,9,12,15,18-enoyl-CoA  (cytosol)
   Genes: BCPNCO_14705 or BCPNCO_19510

26. 7-methyl-3-oxo-6-octenoyl-CoA:acetyl-CoA C-acyltransferase, EC 2.3.1.9, 2.3.1.16
   CoA + 7-Methyl-3-oxo-6-octenoyl-CoA <-> Acetyl-CoA + 5-Methylhex-4-enoyl-CoA  (cytosol)
   Genes: BCPNCO_14705 or BCPNCO_19510

27. 3-methylcrotonyl-CoA:acetyl-CoA C-acyltransferase, EC 2.3.1.9, 2.3.1.16
   CoA + 5-Methyl-3-oxo-4-hexenoyl-CoA <-> H+ + Acetyl-CoA + Dimethylacryloyl-CoA  (cytosol)
   Genes: BCPNCO_14705 or BCPNCO_19510

28. (S)-3-Hydroxybutanoyl-CoA:NAD+ oxidoreductase, EC 1.1.1.35
   NAD + (S)-3-Hydroxybutyryl-CoA <-> H+ + NADH + Acetoacetyl-CoA  (cytosol)
   Genes: BCPNCO_13885

29. 3alpha,7alpha,24-trihydroxy-5beta-cholestanoyl-CoA:NAD+ oxidoreductase, EC 1.1.1.35
   NAD + 3alpha,7alpha,24-Trihydroxy-5beta-cholestanoyl-CoA <-> H+ + NADH + 3alpha,7alpha-Dihydroxy-5beta-24-oxocholestanoyl-CoA  (cytosol)
   Genes: BCPNCO_13885

30. acetyl-CoA C-acyltransferase, putative / 3-ketoacyl-CoA thiolase, putative, EC 2.3.1.9, 2.3.1.16
   CoA + 3alpha,7alpha-Dihydroxy-5beta-24-oxocholestanoyl-CoA -> Propionyl-CoA + Chenodeoxyglycocholoyl-CoA  (cytosol)
   Genes: BCPNCO_14705 or BCPNCO_19510

31. 3alpha,7alpha,12alpha,24-tetrahydroxy-5beta-cholestanoyl-CoA:NAD+ oxidoreductase, EC 1.1.1.35
   NAD + 3alpha,7alpha,12alpha,24-Tetrahydroxy-5beta-cholestanoyl-CoA <-> H+ + NADH + 3alpha,7alpha,12alpha-Trihydroxy-5beta-24-oxocholestanoyl-CoA  (cytosol)
   Genes: BCPNCO_13885

32. 3alpha,7alpha,12alpha,24-tetrahydroxy-5beta-cholestanoyl-CoA:NAD+ oxidoreductase, EC 1.1.1.35
   NAD + (24R,25R)-3alpha,7alpha,12alpha,24-Tetrahydroxy-5beta-cholestan-26- oyl-CoA <-> H+ + NADH + 3alpha,7alpha,12alpha-Trihydroxy-5beta-24-oxocholestanoyl-CoA  (cytosol)
   Genes: BCPNCO_13885

33. (3S)-3-Hydroxyacyl-CoA:NAD+ oxidoreductase, EC 1.1.1.35
   NAD + (Hydroxymethylphenyl)succinyl-CoA <-> H+ + NADH + Benzoylsuccinyl-CoA  (cytosol)
   Genes: BCPNCO_13885

34. (S)-3-hydroxyacyl-CoA:NAD+ oxidoreductase, EC 1.1.1.35
   H+ + NADH + 3-Oxoadipyl-CoA -> NAD + (3S)-3-Hydroxyadipyl-CoA  (cytosol)
   Genes: BCPNCO_13885

35. 3-hydroxy-5-methylhex-4-enoyl-CoA:NAD+ oxidoreductase, EC 1.1.1.35
   NAD + 3-Hydroxy-5-methylhex-4-enoyl-CoA <-> H+ + NADH + 5-Methyl-3-oxo-4-hexenoyl-CoA  (cytosol)
   Genes: BCPNCO_13885

36. 3-hydroxyacyl-CoA dehydrogenase (3-oxooctadecanoyl-CoA), EC 1.1.1.35
   NAD + (S)-3-Hydroxyoctadecanoyl-CoA -> H+ + NADH + 3-Oxostearoyl-CoA  (cytosol)
   Genes: BCPNCO_13885

37. 3-ketoacyl-CoA thiolase, EC 2.3.1.9, 2.3.1.16
   CoA + 3-Oxostearoyl-CoA -> H+ + Acetyl-CoA + Palmitoyl-CoA  (cytosol)
   Genes: BCPNCO_14705 or BCPNCO_19510

38. 3-Hydroxy-2-methylpropanoate:NAD+ oxidoreductase, EC 1.1.1.35
   NAD + (2R)-3-hydroxy-2-methylpropanoate <-> H+ + NADH + (2S)-2-methyl-3-oxopropanoate  (cytosol)
   Genes: BCPNCO_13885 or BCPNCO_17085

Genes: BCPNCO_14705, BCPNCO_19510, BCPNCO_13885, BCPNCO_17085

Subsystem: 4-hydroxybenzoate biosynthesis III (plants)